Cardiolipin Biosynthesis CL(13:0/19:0/a-21:0/i-21:0) (SMP0270165)

Organism: Mus musculus
Category: Metabolite Pathway / Metabolic

Description
Cardiolipin (CL) is an important component of the inner mitochondrial membrane where it constitutes about 20% of the total lipid composition. It is essential for the optimal function of numerous enzymes that are involved in mitochondrial energy metabolism (Wikipedia). Cardiolipin biosynthesis occurs mainly in the mitochondria, but there also exists an alternative synthesis route for CDP-diacylglycerol that takes place in the endoplasmic reticulum. This second route may supplement this pathway. All membrane-localized enzymes are coloured dark green in the image. First, dihydroxyacetone phosphate (or glycerone phosphate) from glycolysis is used by the cytosolic enzyme glycerol-3-phosphate dehydrogenase [NAD(+)] to synthesize sn-glycerol 3-phosphate. Second, the mitochondrial outer membrane enzyme glycerol-3-phosphate acyltransferase esterifies an acyl-group to the sn-1 position of sn-glycerol 3-phosphate to form 1-acyl-sn-glycerol 3-phosphate (lysophosphatidic acid or LPA). Third, the enzyme 1-acyl-sn-glycerol-3-phosphate acyltransferase converts LPA into phosphatidic acid (PA or 1,2-diacyl-sn-glycerol 3-phosphate) by esterifying an acyl-group to the sn-2 position of the glycerol backbone. PA is then transferred to the inner mitochondrial membrane to continue cardiolipin synthesis. Fourth, magnesium-dependent phosphatidate cytidylyltransferase catalyzes the conversion of PA into CDP-diacylglycerol. Fifth, CDP-diacylglycerol--glycerol-3-phosphate 3-phosphatidyltransferase synthesizes phosphatidylglycerophosphate (PGP). Sixth, phosphatidylglycerophosphatase and protein-tyrosine phosphatase dephosphorylates PGP to form phosphatidylglycerol (PG). Last, cardiolipin synthase catalyzes the synthesis of cardiolipin by transferring a phosphatidyl group from a second CDP-diacylglycerol to PG. It requires a divalent metal cation cofactor.

References
PMID 3027100, PMID 3755721, PMID 3015943, PMID 1721057, PMID 16682971, PMID 16141072